Arginine biosynthesis in Saccharomyces cerevisiae S288C
Subsystem of Model Exported from COBRA Toolbox (hongzhonglu/yeast_GEM_multi_omics_analysis), a genome-scale metabolic model of Saccharomyces cerevisiae S288C. It holds 7 reactions and 6 genes.

- carbamoyl phosphate + ornithine => H+ + L-citrulline + phosphate in the cytoplasm. ornithine carbamoyltransferase, encoded by ARG3 [YJL088W].
- ATP + L-aspartate + L-citrulline <=> (N(omega)-L-arginino)succinic acid + AMP + diphosphate + H+ in the cytoplasm. argininosuccinate synthase, encoded by ARG1 [YOL058W]. MetaNetX ID curated (PR #220)
- (N(omega)-L-arginino)succinic acid <=> fumarate + L-arginine in the cytoplasm. argininosuccinate lyase, encoded by ARG4 [YHR018C]. MetaNetX ID curated (PR #220)
- ATP + N-acetyl-L-glutamate => ADP + N-acetyl-L-gamma-glutamyl phosphate in the cytoplasm. acetylglutamate kinase, encoded by ARG56 [YER069W].
- H+ + N-acetyl-L-gamma-glutamyl phosphate + NADPH => 2-acetamido-5-oxopentanoate + NADP(+) + phosphate in the cytoplasm. N-acetyl-g-glutamyl-phosphate reductase, encoded by ARG56 [YER069W].
- 2-acetamido-5-oxopentanoate + L-glutamate => 2-oxoglutarate + N(2)-acetyl-L-ornithine in the cytoplasm. acteylornithine transaminase, encoded by ARG8 [YOL140W].
- L-glutamate + N(2)-acetyl-L-ornithine => N-acetyl-L-glutamate + ornithine in the cytoplasm. ornithine transacetylase, encoded by ARG7 [YMR062C].

Genes: ARG56, ARG8, ARG4, ARG1, ARG3, ARG7